petroselinate biosynthesis in an organism or community that the file does not name
Subsystem of AOryzifermentans (Anna-cell/mimeco), a genome-scale metabolic model of an organism or community that the file does not name. It holds 25 reactions and 5 genes.

reaction | equation | compartment | EC | gene rule | PMID
rxn05336_c0: (3R)-3-Hydroxypalmitoyl-[acyl-carrier-protein]:NADP+ oxidoreductase | NADP + R-3-hydroxypalmitoyl-acyl-carrierprotein- <=> H+ + NADPH + 3-oxohexadecanoyl-acp | cytosol | 2.3.1.86 | WP_089178930.1 or WP_089179205.1 | -
rxn05337_c0: (3R)-3-Hydroxyhexanoyl-[acyl-carrier-protein]:NADP+ oxidoreductase | NADP + D-3-Hydroxyhexanoyl-[acp] <=> H+ + NADPH + 3-Oxohexanoyl-[acp] | cytosol | 2.3.1.86 | WP_089178930.1 or WP_089179205.1 | -
rxn05339_c0: (3R)-3-Hydroxybutanoyl-[acyl-carrier protein]:NADP+ oxidoreductase | NADP + (R)-3-Hydroxybutanoyl-[acyl-carrier protein] <=> H+ + NADPH + Acetoacetyl-ACP | cytosol | 2.3.1.86 | WP_089178930.1 or WP_089179205.1 | -
rxn05340_c0: (3R)-3-Hydroxydodecanoyl-[acyl-carrier-protein]:NADP+ oxidoreductase | NADP + D-3-Hydroxydodecanoyl-[acp] <=> H+ + NADPH + 3-oxododecanoyl-acp | cytosol | 2.3.1.86 | WP_089178930.1 or WP_089179205.1 | -
rxn05341_c0: (3R)-3-Hydroxyoctanoyl-[acyl-carrier-protein]:NADP+ oxidoreductase | NADP + (R)-3-Hydroxyoctanoyl-[acyl-carrier protein] <=> H+ + NADPH + 3-oxooctanoyl-acp | cytosol | 2.3.1.86 | WP_089178930.1 or WP_089179205.1 | -
rxn05342_c0: (3R)-3-Hydroxytetradecanoyl-[acyl-carrier-protein]:NADP+ oxidoreductase | NADP + HMA <=> H+ + NADPH + 3-oxotetradecanoyl-acp | cytosol | 2.3.1.86 | WP_089178930.1 or WP_089179205.1 | -
rxn05343_c0: Octanoyl-[acyl-carrier protein]:malonyl-[acyl-carrier-protein] C-acyltransferase (decarboxylating) | H+ + Octanoyl-ACP + Malonyl-acyl-carrierprotein- => CO2 + 3-oxodecanoyl-acp + ACP | cytosol | 2.3.1.179, 2.3.1.41 | WP_006115244.1 or WP_089179205.1 or WP_089179255.1 | -
rxn05338_c0: (3R)-3-Hydroxydecanoyl-[acyl-carrier-protein]:NADP+ oxidoreductase | H+ + NADPH + 3-oxodecanoyl-acp => NADP + (R)-3-Hydroxydecanoyl-[acyl-carrier protein] | cytosol | 2.3.1.86 | WP_089178930.1 or WP_089179205.1 | -
rxn05344_c0: Tetradecanoyl-[acyl-carrier protein]:malonyl-[acyl-carrier-protein] C-acyltransferase (decarboxylating) | H+ + Myristoyl-ACP + Malonyl-acyl-carrierprotein- => CO2 + 3-oxohexadecanoyl-acp + ACP | cytosol | 2.3.1.179, 2.3.1.41 | WP_006115244.1 or WP_089179205.1 or WP_089179255.1 | -
rxn05345_c0: dodecanoyl-[acyl-carrier-protein]:malonyl-[acyl-carrier-protein] C-acyltransferase (decarboxylating) | H+ + Dodecanoyl-ACP + Malonyl-acyl-carrierprotein- => CO2 + 3-oxotetradecanoyl-acp + ACP | cytosol | 2.3.1.179, 2.3.1.41 | WP_006115244.1 or WP_089179205.1 or WP_089179255.1 | -
rxn05346_c0: butyryl-[acyl-carrier protein]:malonyl-[acyl-carrier-protein] C-acyltransferase (decarboxylating) | H+ + Butyryl-ACP + Malonyl-acyl-carrierprotein- => CO2 + 3-Oxohexanoyl-[acp] + ACP | cytosol | 2.3.1.179, 2.3.1.41 | WP_006115244.1 or WP_089179205.1 or WP_089179255.1 | -
rxn05347_c0: Acyl-[acyl-carrier-protein]:malonyl-[acyl-carrier-protein] C-acyltransferase (decarboxylating) | H+ + Malonyl-acyl-carrierprotein- + Acetyl-ACP => CO2 + Acetoacetyl-ACP + ACP | cytosol | 2.3.1.179, 2.3.1.41 | WP_006115244.1 or WP_089179205.1 or WP_089179255.1 | -
rxn05348_c0: Decanoyl-[acyl-carrier protein]:malonyl-[acyl-carrier-protein] C-acyltransferase (decarboxylating) | H+ + Decanoyl-ACP + Malonyl-acyl-carrierprotein- => CO2 + 3-oxododecanoyl-acp + ACP | cytosol | 2.3.1.179, 2.3.1.41 | WP_006115244.1 or WP_089179205.1 or WP_089179255.1 | -
rxn05350_c0: hexanoyl-[acyl-carrier protein]:malonyl-[acyl-carrier-protein] C-acyltransferase (decarboxylating) | H+ + Hexanoyl-ACP + Malonyl-acyl-carrierprotein- => CO2 + 3-oxooctanoyl-acp + ACP | cytosol | 2.3.1.179, 2.3.1.41 | WP_006115244.1 or WP_089179205.1 or WP_089179255.1 | -
rxn06556_c0: Dodecanoyl-[acyl-carrier-protein] hydrolase | H2O + Dodecanoyl-ACP => H+ + ACP + ddca | cytosol | 3.1.2.21 | WP_089179350.1 | -
rxn07987_c0: 3-oxoacyl-[acyl-carrier-protein] reductase (n-C12:1) | H+ + NADPH + 3-oxo-cis-dodec-5-enoyl-[acyl-carrier protein] <=> NADP + (R)-3-hydroxy-cis-dodec-5-enoyl-[acyl-carrier protein] | cytosol | 1.1.1.100 | WP_089178930.1 | -
rxn07989_c0: 3-oxoacyl-[acyl-carrier-protein] reductase (n-C14:1) | H+ + NADPH + 3-oxo-cis-myristol-7-eoyl-[acyl-carrier protein] <=> NADP + (R)-3-hydroxy-cis-myristol-7-eoyl-[acyl-carrier protein] | cytosol | 1.1.1.100 | WP_089178930.1 | -
rxn07991_c0: 3-oxoacyl-[acyl-carrier-protein] reductase (n-C16:1) | H+ + NADPH + 3-oxo-cis-palm-9-eoyl-[acyl-carrier protein] <=> NADP + (R)-3-hydroxy-cis-palm-9-eoyl-[acyl-carrier protein] | cytosol | 1.1.1.100 | WP_089178930.1 | -
rxn07992_c0: 3-oxoacyl-[acyl-carrier-protein] reductase (n-C18:0) | H+ + NADPH + 3-Oxooctadecanoyl-[acyl-carrier protein] <=> NADP + R-3-Hydroxyoctadecanoyl-acyl-carrierprotein- | cytosol | 1.1.1.100 | WP_089178930.1 | -
rxn07993_c0: 3-oxoacyl-[acyl-carrier-protein] reductase (n-C18:1) | H+ + NADPH + 3-oxo-cis-vacc-11-enoyl-[acyl-carrier protein] <=> NADP + (R)-3-hydroxy-cis-vacc-11-enoyl-[acyl-carrier protein] | cytosol | 1.1.1.100 | WP_089178930.1 | -
rxn08433_c0: fatty-acyl-ACP hydrolase | H2O + Decanoyl-ACP => H+ + ACP + Decanoate | cytosol | 3.1.2.14 | - | -
rxn08434_c0: fatty-acyl-ACP hydrolase | H2O + Myristoyl-ACP => H+ + ACP + Myristic acid | cytosol | 3.1.2.14 | - | -
rxn08438_c0: fatty-acyl-ACP hydrolase | H2O + Octanoyl-ACP => H+ + ACP + octanoate | cytosol | 3.1.2.14 | - | -
rxn09456_c0: fatty-acyl-ACP hydrolase | H2O + Octadecanoyl-ACP => H+ + ACP + ocdca | cytosol | 3.1.2.14 | - | -
rxn34724_c0: RXN-9548 | H2O + Stearoyl-[acyl-carrier protein] => H+ + ACP + ocdca | cytosol | 3.1.2.14 | - | -

Genes: WP_089178930.1, WP_089179205.1, WP_006115244.1, WP_089179255.1, WP_089179350.1